1496.5993.PATRIC.KEGGprot.bhi (csbl/cdifficile_diet_interactions): Pentose and glucuronate interconversions
Organism: an organism or community that the file does not name
8 reactions and 16 genes.
The model file names no subsystems; reactions are grouped by the subsystem or pathway that their identifiers have in BiGG, VMH, KEGG or MetaCyc, so a group may be only a fragment of its pathway.
Gene identifiers with a prefix, such as lrs:PX52LOC_00995, appear to be sequence matches in KEGG and can belong to other species.

reaction | equation | compartment | EC | gene rule | PMID
rxn01306_c: 2-Dehydro-3-Deoxy-D-Pentonate Glycolaldehyde-Lyase (Pyruvate-Forming) | 2-Dehydro-3-deoxy-D-xylonate ⇌ Glycolaldehyde + Pyruvate | cytosol | 4.1.2.28 | lrs:PX52LOC_00995 or cdf:CD630_30000 | -
rxn37675_c: 2,3-cis-polyol(DPN) dehydrogenase (C3-5) | Xylitol + NAD ⇌ D-Lyxulose + NADH + H+ | cytosol | 1.1.1.9 | cdf:CD630_23240 or cdc:CD196_2134 or cdf:CD630_23230 or cdf:CD630_04900 | -
rxn38835_c: D-xylose aldose-ketose-isomerase | alpha-D-Xylose ⇌ D-Lyxulose | cytosol | 5.3.1.5 | cdf:CD630_30640 | -
rxn32122_c: Xylulokinase | ATP + D-Lyxulose ⇌ ADP + H+ + D-Xylulose5-phosphate | cytosol | 2.7.1.17 | cdf:CD630_30650 | -
rxn04082_c: L-ribulose-5-phosphate 4-epimerase | L-ribulose-5-phosphate ⇌ D-Xylulose5-phosphate | cytosol | 5.1.3.4 | cdf:CD630_22780 | -
rxn01122_c: D-Altronate Hydro-Lyase (2-Dehydro-3-Deoxy-D-Gluconate-Forming) | D-Altronate → 2-keto-3-deoxygluconate + H2O | cytosol | 4.2.1.7 | cdf:CD630_28710 or cdf:CD630_30020 or cdf:CD630_30030 or cdf:CD630_28720 | -
rxn00196_c: 2,5-dioxopentanoate:NADP+ 5-oxidoreductase | 2,5-Dioxopentanoate + H2O + NADP ⇌ NADPH + 2-Oxoglutarate + 2 H+ | cytosol | 1.2.1.26, 1.2.1.3 | cdf:CD630_22060 | -
rxn38117_c: GALU | UTP + Glucose-1-phosphate ⇌ PPi + UDP-glucose | cytosol | 2.7.7.9 | cdf:CD630_34880 or cdc:CD196_2556 | -

Genes: lrs:PX52LOC_00995, cdf:CD630_30000, cdf:CD630_23240, cdc:CD196_2134, cdf:CD630_23230, cdf:CD630_04900, cdf:CD630_28710, cdf:CD630_30020, cdf:CD630_30030, cdf:CD630_28720, cdf:CD630_30640, cdf:CD630_22060, cdf:CD630_34880, cdc:CD196_2556, cdf:CD630_30650, cdf:CD630_22780